A KEGG organism pathway
Organism: Streptomyces coeruleorubidus (Prokaryotes > Bacteria > Actinomycetota > Streptomyces) (part 1 of 3)
The steps and any description are KEGG's general ones. This genome's genes are matched to them by orthology.

[Reaction sequence 1]
1) beta-D-Glucose 6-phosphate <=> D-Glucono-1,5-lactone 6-phosphate. beta-D-Glucose 6-phosphate + NADP+ <=> D-Glucono-1,5-lactone 6-phosphate + NADPH + H+ (R02736, EC 1.1.1.363, 1.1.1.49). Catalysed by glucose-6-phosphate 1-dehydrogenase: CP976_11085, CP976_36465. Alternatively: beta-D-Glucose 6-phosphate + NAD+ <=> D-Glucono-1,5-lactone 6-phosphate + NADH + H+ (R10907, EC 1.1.1.363). Catalysed by glucose-6-phosphate 1-dehydrogenase: CP976_11085, CP976_36465.
2) D-Glucono-1,5-lactone 6-phosphate <=> 6-Phospho-D-gluconate. D-Glucono-1,5-lactone 6-phosphate + H2O <=> 6-Phospho-D-gluconate (R02035, EC 3.1.1.31). Catalysed by 6-phosphogluconolactonase: pgl (CP976_11095); 6-phosphogluconolactonase: CP976_38895.
3) 6-Phospho-D-gluconate <=> D-Ribulose 5-phosphate. 6-Phospho-D-gluconate + NADP+ <=> D-Ribulose 5-phosphate + CO2 + NADPH + H+ (R01528, EC 1.1.1.44). Catalysed by 6-phosphogluconate dehydrogenase: gnd (CP976_22035), gnd (CP976_36450), gndA (CP976_37810). Alternatively: 6-Phospho-D-gluconate + NAD+ <=> D-Ribulose 5-phosphate + CO2 + NADH + H+ (R10221, EC 1.1.1.343). Catalysed by 6-phosphogluconate dehydrogenase: gnd, gndA.
4) D-Ribulose 5-phosphate <=> D-Xylulose 5-phosphate (R01529, EC 5.1.3.1). Catalysed by ribulose-phosphate 3-epimerase: rpe (CP976_08290).
5) From the product of step 3: D-Ribulose 5-phosphate <=> D-Ribose 5-phosphate. D-Ribose 5-phosphate <=> D-Ribulose 5-phosphate (R01056, EC 5.3.1.6). Catalysed by ribose 5-phosphate isomerase B: CP976_06515, CP976_15295.
6) D-Ribose 5-phosphate + D-Xylulose 5-phosphate <=> Sedoheptulose 7-phosphate + D-Glyceraldehyde 3-phosphate. Sedoheptulose 7-phosphate + D-Glyceraldehyde 3-phosphate <=> D-Ribose 5-phosphate + D-Xylulose 5-phosphate (R01641, EC 2.2.1.1). Catalysed by transketolase: CP976_02560, CP976_02565, CP976_02590, CP976_02595, CP976_11075, CP976_35430, CP976_36475, CP976_37265.
7) Sedoheptulose 7-phosphate + D-Glyceraldehyde 3-phosphate <=> D-Erythrose 4-phosphate + D-Fructose 6-phosphate (R08575, EC 2.2.1.2). Catalysed by transaldolase: tal (CP976_00535), tal (CP976_11080), tal (CP976_36470).
8) D-Erythrose 4-phosphate + D-Xylulose 5-phosphate <=> D-Fructose 6-phosphate + D-Glyceraldehyde 3-phosphate. D-Fructose 6-phosphate + D-Glyceraldehyde 3-phosphate <=> D-Erythrose 4-phosphate + D-Xylulose 5-phosphate (R01067, EC 2.2.1.1). Catalysed by transketolase: CP976_02560, CP976_02565, CP976_02590, CP976_02595, CP976_11075, CP976_35430, CP976_36475, CP976_37265.
9) D-Fructose 6-phosphate <=> alpha-D-Glucose 6-phosphate. alpha-D-Glucose 6-phosphate <=> D-Fructose 6-phosphate (R13199, EC 5.3.1.9). Catalysed by glucose-6-phosphate isomerase: CP976_11145, CP976_36455; glucose/mannose-6-phosphate isomerase: CP976_38420.
10) alpha-D-Glucose 6-phosphate <=> beta-D-Glucose 6-phosphate (R02739, EC 5.3.1.9). Catalysed by glucose-6-phosphate isomerase: CP976_11145, CP976_36455; glucose/mannose-6-phosphate isomerase: CP976_38420.

[Reaction sequence 2]
1) L-Aspartate <=> 4-Phospho-L-aspartate. ATP + L-Aspartate <=> ADP + 4-Phospho-L-aspartate (R00480, EC 2.7.2.4). Catalysed by aspartate kinase: CP976_23715.
2) 4-Phospho-L-aspartate <=> L-Aspartate 4-semialdehyde. L-Aspartate 4-semialdehyde + Orthophosphate + NADP+ <=> 4-Phospho-L-aspartate + NADPH + H+ (R02291, EC 1.2.1.11). Catalysed by aspartate-semialdehyde dehydrogenase: CP976_15485, CP976_23720.
3) L-Aspartate 4-semialdehyde <=> L-2,4-Diaminobutanoate. L-Glutamate + L-Aspartate 4-semialdehyde <=> 2-Oxoglutarate + L-2,4-Diaminobutanoate (R06977, EC 2.6.1.76). Catalysed by diaminobutyrate-2-oxoglutarate transaminase: ectB (CP976_10595), CP976_31815.
4) L-2,4-Diaminobutanoate <=> N(gamma)-Acetyldiaminobutyrate. L-2,4-Diaminobutanoate + Acetyl-CoA <=> N(gamma)-Acetyldiaminobutyrate + CoA (R06978, EC 2.3.1.178). Catalysed by L-2,4-diaminobutyric acid acetyltransferase: ectA (CP976_10590).
5) N(gamma)-Acetyldiaminobutyrate <=> Ectoine. N(gamma)-Acetyldiaminobutyrate <=> H2O + Ectoine (R06979, EC 4.2.1.108). Catalysed by L-ectoine synthase: CP976_10600.

[Reaction sequence 3]
1) Sulfate <=> Adenylyl sulfate. ATP + Sulfate <=> Diphosphate + Adenylyl sulfate (R00529, EC 2.7.7.4). Catalysed by sulfate adenylyltransferase subunit 1: CP976_33870; sulfate adenylyltransferase subunit 2: cysD (CP976_33875).
2) Adenylyl sulfate <=> 3'-Phosphoadenylyl sulfate. ATP + Adenylyl sulfate <=> ADP + 3'-Phosphoadenylyl sulfate (R00509, EC 2.7.1.25). Catalysed by adenylylsulfate kinase: cysC (CP976_33880).
3) 3'-Phosphoadenylyl sulfate <=> Sulfite. Thioredoxin + 3'-Phosphoadenylyl sulfate <=> Thioredoxin disulfide + Sulfite + Adenosine 3',5'-bisphosphate (R02021, EC 1.8.4.8). Catalysed by phosphoadenosine phosphosulfate reductase: CP976_33885.
4) Sulfite <=> Hydrogen sulfide. Hydrogen sulfide + 3 NADP+ + 3 H2O <=> Sulfite + 3 NADPH + 3 H+ (R00858, EC 1.8.1.2). Catalysed by sulfite reductase (NADPH) flavoprotein alpha-component: CP976_32615. Alternatively: Hydrogen sulfide + 6 Oxidized ferredoxin + 3 H2O <=> Sulfite + 6 Reduced ferredoxin + 6 H+ (R00859, EC 1.8.7.1). Catalysed by sulfite reductase (ferredoxin): CP976_33895.

[Reaction sequence 4]
1) Acetyl-CoA <=> Acetyl phosphate. Acetyl-CoA + Orthophosphate <=> CoA + Acetyl phosphate (R00230, EC 2.3.1.8). Catalysed by phosphate acetyltransferase: CP976_29815.
2) Acetyl phosphate <=> Acetate. ATP + Acetate <=> ADP + Acetyl phosphate (R00315, EC 2.7.2.1). Catalysed by acetate kinase: CP976_29810.

[Reaction sequence 5]
1) Phosphoenolpyruvate + CO2 <=> Oxaloacetate. Orthophosphate + Oxaloacetate <=> H2O + Phosphoenolpyruvate + CO2 (R00345, EC 4.1.1.31). Catalysed by phosphoenolpyruvate carboxylase: CP976_18300.
2) Oxaloacetate <=> (S)-Malate. (S)-Malate + NAD+ <=> Oxaloacetate + NADH + H+ (R00342, EC 1.1.1.37). Catalysed by malate dehydrogenase: CP976_26760.

[Reaction sequence 6 (genes listed for only part of it)]
1) Acetyl-CoA <=> Pyruvate. 2 Reduced ferredoxin + Acetyl-CoA + CO2 + 2 H+ <=> 2 Oxidized ferredoxin + Pyruvate + CoA (R01196, EC 1.2.7.11). Catalysed by 2-oxoglutarate/2-oxoacid ferredoxin oxidoreductase subunit alpha: CP976_25735; 2-oxoglutarate/2-oxoacid ferredoxin oxidoreductase subunit beta: CP976_25730.
2) Pyruvate <=> Phosphoenolpyruvate. ATP + Pyruvate + Orthophosphate <=> AMP + Phosphoenolpyruvate + Diphosphate (R00206, EC 2.7.9.1). Catalysed by pyruvate, orthophosphate dikinase: CP976_03795, CP976_14540.
3) Phosphoenolpyruvate <=> Oxaloacetate. Reaction R00345 (CP976_18300), as in step 1 of reaction sequence 5.
4) Oxaloacetate <=> (S)-Malate. Reaction R00342 (CP976_26760), as in step 2 of reaction sequence 5.
5) (S)-Malate <=> Fumarate. (S)-Malate <=> Fumarate + H2O (R01082, EC 4.2.1.2). Catalysed by fumarate hydratase, class I: CP976_27930; fumarate hydratase, class II: CP976_27920.
6) Fumarate <=> Succinate. Quinone + Succinate <=> Hydroquinone + Fumarate (R02164, EC 1.3.5.1). Catalysed by succinate dehydrogenase flavoprotein subunit: CP976_26960, CP976_28060, CP976_38080; succinate dehydrogenase iron-sulfur subunit: CP976_26955, CP976_28055, CP976_38085; succinate dehydrogenase cytochrome b subunit: sdhC (CP976_26970), CP976_38075; succinate dehydrogenase membrane anchor subunit: CP976_26965.
7) Succinate <=> Succinyl-CoA. ATP + Succinate + CoA <=> ADP + Orthophosphate + Succinyl-CoA (R00405, EC 6.2.1.5). Catalysed by succinyl-CoA synthetase alpha subunit: sucD (CP976_26670), sucD (CP976_36270); succinyl-CoA synthetase beta subunit: CP976_26665, CP976_36265.
8) Succinyl-CoA <=> 2-Oxoglutarate. 2 Reduced ferredoxin + Succinyl-CoA + CO2 + 2 H+ <=> 2 Oxidized ferredoxin + 2-Oxoglutarate + CoA (R01197, EC 1.2.7.11, 1.2.7.3). Catalysed by 2-oxoglutarate/2-oxoacid ferredoxin oxidoreductase subunit alpha: CP976_25735; 2-oxoglutarate/2-oxoacid ferredoxin oxidoreductase subunit beta: CP976_25730.
9) 2-Oxoglutarate <=> Isocitrate. Isocitrate + NADP+ <=> 2-Oxoglutarate + CO2 + NADPH + H+ (R00267, EC 1.1.1.42). Catalysed by isocitrate dehydrogenase: CP976_37595.
10) Isocitrate <=> cis-Aconitate. Isocitrate <=> cis-Aconitate + H2O (R01900, EC 4.2.1.3). Catalysed by aconitate hydratase A / 2-methylisocitrate dehydratase: CP976_33060.
11) cis-Aconitate <=> Citrate. Citrate <=> cis-Aconitate + H2O (R01325, EC 4.2.1.3). Catalysed by aconitate hydratase A / 2-methylisocitrate dehydratase: CP976_33060.
12) Citrate <=> (3S)-Citryl-CoA. Reaction R01322. No gene is listed for this step.
13) (3S)-Citryl-CoA <=> Oxaloacetate + Acetyl-CoA. Reaction R00354. No gene is listed for this step.

[Reaction sequence 7 (genes listed for only part of it)]
1) CO2 + D-Ribulose 1,5-bisphosphate <=> 3-Phospho-D-glycerate. Reaction R00024. No gene is listed for this step.
2) 3-Phospho-D-glycerate <=> 3-Phospho-D-glyceroyl phosphate. ATP + 3-Phospho-D-glycerate <=> ADP + 3-Phospho-D-glyceroyl phosphate (R01512, EC 2.7.2.3). Catalysed by phosphoglycerate kinase: CP976_11165.
3) 3-Phospho-D-glyceroyl phosphate <=> D-Glyceraldehyde 3-phosphate. D-Glyceraldehyde 3-phosphate + Orthophosphate + NAD+ <=> 3-Phospho-D-glyceroyl phosphate + NADH + H+ (R01061, EC 1.2.1.12). Catalysed by glyceraldehyde 3-phosphate dehydrogenase (phosphorylating): gap (CP976_00640), gap (CP976_11170), CP976_40020.
4) D-Glyceraldehyde 3-phosphate <=> Glycerone phosphate (R01015, EC 5.3.1.1). Catalysed by triosephosphate isomerase (TIM): CP976_11160.
5) D-Glyceraldehyde 3-phosphate + Glycerone phosphate <=> D-Fructose 1,6-bisphosphate. D-Fructose 1,6-bisphosphate <=> Glycerone phosphate + D-Glyceraldehyde 3-phosphate (R01068, EC 4.1.2.13). Catalysed by fructose-bisphosphate aldolase, class II: CP976_04595, CP976_05580, CP976_23545.
6) D-Fructose 1,6-bisphosphate <=> D-Fructose 6-phosphate. D-Fructose 1,6-bisphosphate + H2O <=> D-Fructose 6-phosphate + Orthophosphate (R00762, EC 3.1.3.11). Catalysed by fructose-1,6-bisphosphatase II: glpX (CP976_27945).
7) D-Fructose 6-phosphate + D-Glyceraldehyde 3-phosphate <=> D-Erythrose 4-phosphate + D-Xylulose 5-phosphate. Reaction R01067 (CP976_02560, CP976_02565, CP976_02590, CP976_02595, CP976_11075, CP976_35430, CP976_36475, CP976_37265), as in step 8 of reaction sequence 1.
8) D-Erythrose 4-phosphate + Glycerone phosphate <=> Sedoheptulose 1,7-bisphosphate. Sedoheptulose 1,7-bisphosphate <=> Glycerone phosphate + D-Erythrose 4-phosphate (R01829, EC 4.1.2.13). Catalysed by fructose-bisphosphate aldolase, class II: CP976_04595, CP976_05580, CP976_23545.
9) From the product of step 7: D-Erythrose 4-phosphate + D-Fructose 6-phosphate <=> Sedoheptulose 7-phosphate + D-Glyceraldehyde 3-phosphate. Reaction R08575 (tal), as in step 7 of reaction sequence 1.
10) From the product of step 8: Sedoheptulose 1,7-bisphosphate <=> Sedoheptulose 7-phosphate. Reaction R01845. No gene is listed for this step.
11) Sedoheptulose 7-phosphate + D-Glyceraldehyde 3-phosphate <=> D-Ribose 5-phosphate + D-Xylulose 5-phosphate. Reaction R01641 (CP976_02560, CP976_02565, CP976_02590, CP976_02595, CP976_11075, CP976_35430, CP976_36475, CP976_37265), as in step 6 of reaction sequence 1.
12) D-Ribose 5-phosphate <=> D-Ribulose 5-phosphate. Reaction R01056 (CP976_06515, CP976_15295), as in step 5 of reaction sequence 1.
13) From the product of step 11: D-Xylulose 5-phosphate <=> D-Ribulose 5-phosphate. Reaction R01529 (rpe), as in step 4 of reaction sequence 1.
14) D-Ribulose 5-phosphate <=> D-Ribulose 1,5-bisphosphate. Reaction R01523. No gene is listed for this step.

[Reaction sequence 8 (genes listed for only part of it)]
1) L-Lysine <=> 5-Aminopentanamide. L-Lysine + Oxygen <=> 5-Aminopentanamide + CO2 + H2O (R00449, EC 1.13.12.2). Catalysed by lysine 2-monooxygenase: CP976_08235.
2) 5-Aminopentanamide <=> 5-Aminopentanoate. 5-Aminopentanamide + H2O <=> 5-Aminopentanoate + Ammonia (R02273, EC 3.5.1.30). Catalysed by 5-aminopentanamidase: CP976_08240.
3) 5-Aminopentanoate <=> 5-Oxopentanoate. 5-Aminopentanoate + 2-Oxoglutarate <=> 5-Oxopentanoate + L-Glutamate (R02274, EC 2.6.1.48). Catalysed by 4-aminobutyrate aminotransferase / (S)-3-amino-2-methylpropionate transaminase / 5-aminovalerate transaminase: gabT (CP976_31250).
4) 5-Oxopentanoate <=> Glutarate. 5-Oxopentanoate + NAD+ + H2O <=> Glutarate + NADH + H+ (R02401, EC 1.2.1.20). Catalysed by succinate-semialdehyde dehydrogenase / glutarate-semialdehyde dehydrogenase: CP976_01145, CP976_01685, CP976_06400, CP976_26510.
5) Glutarate + 2-Oxoglutarate <=> (S)-2-Hydroxyglutarate + Succinate. Reaction R12216. No gene is listed for this step.
6) (S)-2-Hydroxyglutarate <=> 2-Oxoglutarate. (S)-2-Hydroxyglutarate + Quinone <=> 2-Oxoglutarate + Hydroquinone (R12217, EC 1.1.5.13). Catalysed by (S)-2-hydroxyglutarate dehydrogenase: CP976_20885.
7) From the product of step 4: Glutarate <=> Glutaryl-CoA. Reaction R13035. No gene is listed for this step.
8) Glutaryl-CoA <=> Crotonoyl-CoA. Glutaryl-CoA + Electron-transferring flavoprotein <=> Crotonoyl-CoA + Reduced electron-transferring flavoprotein + CO2 (R02488, EC 1.3.8.6). Catalysed by glutaryl-CoA dehydrogenase: CP976_09900, CP976_23045.
9) Crotonoyl-CoA <=> (S)-3-Hydroxybutanoyl-CoA. (S)-3-Hydroxybutanoyl-CoA <=> Crotonoyl-CoA + H2O (R03026, EC 4.2.1.17). Catalysed by enoyl-CoA hydratase: CP976_30100; 3-hydroxyacyl-CoA dehydrogenase / enoyl-CoA hydratase / 3-hydroxybutyryl-CoA epimerase: CP976_36955.
10) (S)-3-Hydroxybutanoyl-CoA <=> Acetoacetyl-CoA. (S)-3-Hydroxybutanoyl-CoA + NAD+ <=> Acetoacetyl-CoA + NADH + H+ (R01975, EC 1.1.1.35). Catalysed by 3-hydroxyacyl-CoA dehydrogenase / enoyl-CoA hydratase / 3-hydroxybutyryl-CoA epimerase: CP976_36955.
11) Acetoacetyl-CoA <=> Acetyl-CoA. 2 Acetyl-CoA <=> CoA + Acetoacetyl-CoA (R00238, EC 2.3.1.16, 2.3.1.9). Catalysed by acetyl-CoA C-acetyltransferase: CP976_01040, CP976_03060, CP976_03940, CP976_11710, CP976_13635, CP976_18015, CP976_25145, CP976_29645, CP976_36950; acetyl-CoA acyltransferase: CP976_03060, CP976_11710, CP976_13635, CP976_07550, CP976_33235.

[Reaction sequence 9 (genes listed for only part of it)]
1) Phenylacetic acid <=> Phenylacetyl-CoA. ATP + Phenylacetic acid + CoA <=> AMP + Diphosphate + Phenylacetyl-CoA (R02539, EC 6.2.1.30). Catalysed by phenylacetate-CoA ligase: paaF (CP976_01745).
2) Phenylacetyl-CoA <=> 2-(1,2-Epoxy-1,2-dihydrophenyl)acetyl-CoA. Phenylacetyl-CoA + Oxygen + NADPH + H+ <=> 2-(1,2-Epoxy-1,2-dihydrophenyl)acetyl-CoA + H2O + NADP+ (R09838, EC 1.14.13.149). Catalysed by ring-1,2-phenylacetyl-CoA epoxidase subunit PaaA: CP976_01735; ring-1,2-phenylacetyl-CoA epoxidase subunit PaaB: CP976_01730; ring-1,2-phenylacetyl-CoA epoxidase subunit PaaC: paaI (CP976_01725); ring-1,2-phenylacetyl-CoA epoxidase subunit PaaD: paaJ (CP976_01720); ring-1,2-phenylacetyl-CoA epoxidase subunit PaaE: paaK (CP976_01715).
3) 2-(1,2-Epoxy-1,2-dihydrophenyl)acetyl-CoA <=> 2-Oxepin-2(3H)-ylideneacetyl-CoA (R09837, EC 5.3.3.18). Catalysed by 2-(1,2-epoxy-1,2-dihydrophenyl)acetyl-CoA isomerase: CP976_03785, CP976_19430, CP976_28215.
4) 2-Oxepin-2(3H)-ylideneacetyl-CoA <=> 3-Oxo-5,6-dehydrosuberyl-CoA semialdehyde. Reaction R09836. No gene is listed for this step.
5) 3-Oxo-5,6-dehydrosuberyl-CoA semialdehyde <=> 3-Oxo-5,6-dehydrosuberyl-CoA. Reaction R09820. No gene is listed for this step.
6) 3-Oxo-5,6-dehydrosuberyl-CoA <=> 5-Carboxy-2-pentenoyl-CoA. 3-Oxo-5,6-dehydrosuberyl-CoA + CoA <=> 5-Carboxy-2-pentenoyl-CoA + Acetyl-CoA (R09839, EC 2.3.1.223). Catalysed by 2-(1,2-epoxy-1,2-dihydrophenyl)acetyl-CoA isomerase: CP976_03785, CP976_19430, CP976_28215.
7) 5-Carboxy-2-pentenoyl-CoA <=> (3S)-3-Hydroxyadipyl-CoA. 5-Carboxy-2-pentenoyl-CoA + H2O <=> (3S)-3-Hydroxyadipyl-CoA (R06942, EC 4.2.1.17). Catalysed by enoyl-CoA hydratase: CP976_30100; 3-hydroxyacyl-CoA dehydrogenase / enoyl-CoA hydratase / 3-hydroxybutyryl-CoA epimerase: CP976_36955.
8) (3S)-3-Hydroxyadipyl-CoA <=> 3-Oxoadipyl-CoA. (3S)-3-Hydroxyadipyl-CoA + NAD+ <=> 3-Oxoadipyl-CoA + NADH + H+ (R06941, EC 1.1.1.157, 1.1.1.35). Catalysed by 3-hydroxybutyryl-CoA dehydrogenase: CP976_03955, CP976_09030, CP976_22265, CP976_29575, CP976_35285; 3-hydroxyacyl-CoA dehydrogenase / enoyl-CoA hydratase / 3-hydroxybutyryl-CoA epimerase: CP976_36955.
9) 3-Oxoadipyl-CoA <=> Succinyl-CoA. Succinyl-CoA + Acetyl-CoA <=> CoA + 3-Oxoadipyl-CoA (R00829, EC 2.3.1.16). Catalysed by acetyl-CoA acyltransferase: CP976_03060, CP976_11710, CP976_13635, CP976_07550, CP976_33235.

[Reaction sequence 10]
1) 5-Amino-6-(1-D-ribitylamino)uracil <=> 5-Amino-5-(4-hydroxybenzyl)-6-(D-ribitylimino)-5,6-dihydrouracil. 5-Amino-6-(1-D-ribitylamino)uracil + L-Tyrosine + S-Adenosyl-L-methionine <=> 5-Amino-5-(4-hydroxybenzyl)-6-(D-ribitylimino)-5,6-dihydrouracil + Iminoglycine + L-Methionine + 5'-Deoxyadenosine (R12161, EC 2.5.1.147). Catalysed by FO synthase: CP976_19180.
2) 5-Amino-5-(4-hydroxybenzyl)-6-(D-ribitylimino)-5,6-dihydrouracil <=> 7,8-Didemethyl-8-hydroxy-5-deazariboflavin. 5-Amino-5-(4-hydroxybenzyl)-6-(D-ribitylimino)-5,6-dihydrouracil + S-Adenosyl-L-methionine <=> 7,8-Didemethyl-8-hydroxy-5-deazariboflavin + Ammonia + L-Methionine + 5'-Deoxyadenosine (R12162, EC 4.3.1.32). Catalysed by FO synthase: CP976_19180.
3) New starting compound: (2S)-2-Phospholactate <=> (2S)-Lactyl-2-diphospho-5'-guanosine. (2S)-2-Phospholactate + GTP <=> (2S)-Lactyl-2-diphospho-5'-guanosine + Diphosphate (R09397, EC 2.7.7.68). Catalysed by 2-phospho-L-lactate/phosphoenolpyruvate guanylyltransferase: cofC (CP976_30725).
4) (2S)-Lactyl-2-diphospho-5'-guanosine + 7,8-Didemethyl-8-hydroxy-5-deazariboflavin <=> Coenzyme F420-0. 7,8-Didemethyl-8-hydroxy-5-deazariboflavin + (2S)-Lactyl-2-diphospho-5'-guanosine <=> Coenzyme F420-0 + GMP (R09398, EC 2.7.8.28). Catalysed by LPPG:FO 2-phospho-L-lactate transferase: CP976_17675.
5) Coenzyme F420-0 <=> Coenzyme F420-1. Coenzyme F420-0 + GTP + L-Glutamate <=> Coenzyme F420-1 + GDP + Orthophosphate (R09399, EC 6.3.2.31). Catalysed by dehydro coenzyme F420 reductase / coenzyme F420-0:L-glutamate ligase / coenzyme F420-1:gamma-L-glutamate ligase: CP976_17680.
6) Coenzyme F420-1 <=> Coenzyme F420. Coenzyme F420-1 + GTP + L-Glutamate <=> Coenzyme F420 + GDP + Orthophosphate (R09400, EC 6.3.2.34). Catalysed by dehydro coenzyme F420 reductase / coenzyme F420-0:L-glutamate ligase / coenzyme F420-1:gamma-L-glutamate ligase: CP976_17680.

[Reaction sequence 11 (genes listed for only part of it)]
1) p-Xylene <=> 4-Methylbenzyl alcohol. Reaction R05288. No gene is listed for this step.
2) 4-Methylbenzyl alcohol <=> p-Tolualdehyde. 4-Methylbenzyl alcohol + NAD+ <=> p-Tolualdehyde + NADH + H+ (R05282, EC 1.1.1.90). Catalysed by aryl-alcohol dehydrogenase: CP976_38990.
3) p-Tolualdehyde <=> Toluate. p-Tolualdehyde + NADP+ + H2O <=> Toluate + NADPH + H+ (R05289, EC 1.2.1.28). Catalysed by benzaldehyde dehydrogenase (NAD): CP976_03380, CP976_39655.
4) New starting compound: o-Xylene <=> 2-Methylbenzyl alcohol. Reaction R05442. No gene is listed for this step.
5) 2-Methylbenzyl alcohol <=> 2-Methylbenzaldehyde. 2-Methylbenzyl alcohol + NAD+ <=> 2-Methylbenzaldehyde + NADH + H+ (R05348, EC 1.1.1.90). Catalysed by aryl-alcohol dehydrogenase: CP976_38990.
6) 2-Methylbenzaldehyde <=> o-Toluate. 2-Methylbenzaldehyde + NADP+ + H2O <=> o-Toluate + NADPH + H+ (R05663, EC 1.2.1.28). Catalysed by benzaldehyde dehydrogenase (NAD): CP976_03380, CP976_39655.
7) New starting compound: m-Xylene <=> 3-Methylbenzyl alcohol. Reaction R05443. No gene is listed for this step.
8) 3-Methylbenzyl alcohol <=> 3-Methylbenzaldehyde. 3-Methylbenzyl alcohol + NAD+ <=> 3-Methylbenzaldehyde + NADH + H+ (R05347, EC 1.1.1.90). Catalysed by aryl-alcohol dehydrogenase: CP976_38990.
9) 3-Methylbenzaldehyde <=> m-Methylbenzoate. 3-Methylbenzaldehyde + NADP+ + H2O <=> m-Methylbenzoate + NADPH + H+ (R05664, EC 1.2.1.28). Catalysed by benzaldehyde dehydrogenase (NAD): CP976_03380, CP976_39655.

[Reaction sequence 12 (genes listed for only part of it)]
1) D-Gluconic acid <=> 2-Dehydro-3-deoxy-D-gluconate. Reaction R01538. No gene is listed for this step.
2) 2-Dehydro-3-deoxy-D-gluconate <=> 2-Dehydro-3-deoxy-6-phospho-D-gluconate. ATP + 2-Dehydro-3-deoxy-D-gluconate <=> ADP + 2-Dehydro-3-deoxy-6-phospho-D-gluconate (R01541, EC 2.7.1.45). Catalysed by 2-dehydro-3-deoxygluconokinase: CP976_01990, CP976_27585.
3) 2-Dehydro-3-deoxy-6-phospho-D-gluconate <=> D-Glyceraldehyde 3-phosphate + Pyruvate (R05605, EC 4.1.2.14). Catalysed by 2-dehydro-3-deoxyphosphogluconate aldolase / (4S)-4-hydroxy-2-oxoglutarate aldolase: CP976_01995, CP976_13430.
4) D-Glyceraldehyde 3-phosphate <=> 3-Phospho-D-glyceroyl phosphate. Reaction R01061 (gap, CP976_40020), as in step 3 of reaction sequence 7.
5) 3-Phospho-D-glyceroyl phosphate <=> 3-Phospho-D-glycerate. Reaction R01512 (CP976_11165), as in step 2 of reaction sequence 7.

[Reaction sequence 13]
1) Nitrate <=> Nitrite. Nitrite + Acceptor + H2O <=> Nitrate + Reduced acceptor (R00798, EC 1.7.99.-). Catalysed by assimilatory nitrate reductase electron transfer subunit: CP976_14475; assimilatory nitrate reductase catalytic subunit: CP976_14425.
2) Nitrite <=> Ammonia. Ammonia + 3 NAD+ + 2 H2O <=> Nitrite + 3 NADH + 3 H+ (R00787, EC 1.7.1.15). Catalysed by nitrite reductase (NADH) large subunit: CP976_14480; nitrite reductase (NADH) small subunit: nirD (CP976_14485).

[Reaction sequence 14 (genes listed for only part of it)]
1) Toluene <=> Benzyl alcohol. Reaction R02550. No gene is listed for this step.
2) Benzyl alcohol <=> Benzaldehyde. Benzyl alcohol + NAD+ <=> Benzaldehyde + NADH + H+ (R01763, EC 1.1.1.90). Catalysed by aryl-alcohol dehydrogenase: CP976_38990.
3) Benzaldehyde <=> Benzoate. Benzaldehyde + NAD+ + H2O <=> Benzoate + NADH + H+ (R01419, EC 1.2.1.28). Catalysed by benzaldehyde dehydrogenase (NAD): CP976_03380, CP976_39655.

[Reaction sequence 15 (genes listed for only part of it)]
1) Catechol <=> cis,cis-Muconate. Catechol + Oxygen <=> cis,cis-Muconate (R00817, EC 1.13.11.1). Catalysed by catechol 1,2-dioxygenase: CP976_00385.
2) cis,cis-Muconate <=> (S)-5-Oxo-2,5-dihydrofuran-2-acetate. Reaction R06989. No gene is listed for this step.
3) (S)-5-Oxo-2,5-dihydrofuran-2-acetate <=> 2-Oxo-2,3-dihydrofuran-5-acetate. Reaction R06990. No gene is listed for this step.
4) 2-Oxo-2,3-dihydrofuran-5-acetate <=> 3-Oxoadipate. 2-Oxo-2,3-dihydrofuran-5-acetate + H2O <=> 3-Oxoadipate (R02991, EC 3.1.1.24). Catalysed by 3-oxoadipate enol-lactonase: CP976_03720, CP976_22520; 3-oxoadipate enol-lactonase / 4-carboxymuconolactone decarboxylase: pcaC (CP976_35015), pcaD (CP976_36785).

[Further reactions]
Acetyl-CoA <=> Malonyl-CoA. ATP + Acetyl-CoA + HCO3- <=> ADP + Orthophosphate + Malonyl-CoA (R00742, EC 6.4.1.2). Catalysed by acetyl-CoA/propionyl-CoA/long-chain acyl-CoA carboxylase, biotin carboxylase, biotin carboxyl carrier protein: CP976_27310.
3-Hydroxypropionyl-CoA <=> Propenoyl-CoA. 3-Hydroxypropionyl-CoA <=> Propenoyl-CoA + H2O (R03045, EC 4.2.1.17). Catalysed by enoyl-CoA hydratase: CP976_30100; 3-hydroxyacyl-CoA dehydrogenase / enoyl-CoA hydratase / 3-hydroxybutyryl-CoA epimerase: CP976_36955.
Propanoyl-CoA <=> (S)-Methylmalonyl-CoA. ATP + Propanoyl-CoA + HCO3- <=> ADP + Orthophosphate + (S)-Methylmalonyl-CoA (R01859, EC 6.4.1.3). Catalysed by propionyl-CoA carboxylase beta subunit: CP976_39740; acetyl-CoA/propionyl-CoA/long-chain acyl-CoA carboxylase, biotin carboxylase, biotin carboxyl carrier protein: CP976_27310; propionyl-CoA/long-chain acyl-CoA carboxylase carboxyl transferase subunit: CP976_27335; acyl-CoA carboxylase epsilon subunit: CP976_27330.
(S)-Methylmalonyl-CoA <=> (R)-Methylmalonyl-CoA. (R)-Methylmalonyl-CoA <=> (S)-Methylmalonyl-CoA (R02765, EC 5.1.99.1). Catalysed by methylmalonyl-CoA/ethylmalonyl-CoA epimerase: mce (CP976_29640).
(R)-Methylmalonyl-CoA <=> Succinyl-CoA (R00833, EC 5.4.99.2). Catalysed by methylmalonyl-CoA mutase: CP976_34565, CP976_34570; methylmalonyl-CoA mutase, N-terminal domain: CP976_27040.
(2S)-Ethylmalonyl-CoA <=> (2R)-Ethylmalonyl-CoA (R09979, EC 5.1.99.1). Catalysed by methylmalonyl-CoA/ethylmalonyl-CoA epimerase: mce.
(2R)-Ethylmalonyl-CoA <=> (2S)-Methylsuccinyl-CoA (R09292, EC 5.4.99.63). Catalysed by ethylmalonyl-CoA mutase: CP976_35270.
Oxaloacetate + Acetyl-CoA <=> Citrate. Citrate + CoA <=> Acetyl-CoA + H2O + Oxaloacetate (R00351, EC 2.3.3.1). Catalysed by citrate synthase: CP976_15910, CP976_19610, CP976_31990, CP976_31995.
Isocitrate <=> Oxalosuccinate. Isocitrate + NADP+ <=> Oxalosuccinate + NADPH + H+ (R01899, EC 1.1.1.42). Catalysed by isocitrate dehydrogenase: CP976_37595.
Oxalosuccinate <=> 2-Oxoglutarate. Oxalosuccinate <=> 2-Oxoglutarate + CO2 (R00268, EC 1.1.1.42). Catalysed by isocitrate dehydrogenase: CP976_37595.
2-Oxoglutarate <=> L-Glutamate. L-Glutamate + NADP+ + H2O <=> 2-Oxoglutarate + Ammonia + NADPH + H+ (R00248, EC 1.4.1.13, 1.4.1.3). Catalysed by glutamate dehydrogenase (NAD(P)+): CP976_37195; glutamate synthase (NADPH) large chain: CP976_11775; glutamate synthase (NADPH) small chain: CP976_11360, CP976_11770.
Glycine <=> L-Serine. 5,10-Methylenetetrahydrofolate + Glycine + H2O <=> Tetrahydrofolate + L-Serine (R00945, EC 2.1.2.1). Catalysed by glycine hydroxymethyltransferase: CP976_02320, CP976_26860, CP976_29480, CP976_30165.
D-Glycerate <=> 2-Phospho-D-glycerate. D-Glycerate + ATP <=> 2-Phospho-D-glycerate + ADP (R08572, EC 2.7.1.165). Catalysed by glycerate 2-kinase: CP976_12400, CP976_35235.

Name of this pathway: Microbial metabolism in diverse environments - Streptomyces coeruleorubidus
KEGG pathway scoe01120
Class: Pathway map
